Path2Models BMID000000141987: Carbon fixation in photosynthetic organisms
Organism: Acinetobacter calcoaceticus (strain PHEA-2)
19 reactions and 35 genes.
The model assigns no subsystems; reactions are grouped by the KEGG pathway of their KEGG reaction, so a group may be only a fragment of its pathway. Arrows are two-way because the pipeline did not curate directions.

reaction | equation | compartment | EC | gene rule | PMID
D-fructose-1,6-bisphosphate D-glyceraldehyde-3-phosphate-lyase (glycerone-phosphate-forming) | D-fructofuranose 1,6-bisphosphate(4-) <-> D-glyceraldehyde 3-phosphate + glycerone phosphate | intracellular | 4.1.2.13 | fba or MetaCyc_GH86_947_MONOMER | -
D-glyceraldehyde-3-phosphate:NAD+ oxidoreductase (phosphorylating) | H(+) + NADH(2-) + 3-phosphonato-D-glyceroyl phosphate(4-) <-> D-glyceraldehyde 3-phosphate + NAD(+) + phosphate | intracellular | 1.2.1.12, 1.2.1.13, 1.2.1.59 | epD or gap or MetaCyc_GH86_436_MONOMER | -
D-glyceraldehyde-3-phosphate aldose-ketose-isomerase | glycerone phosphate <-> D-glyceraldehyde 3-phosphate | intracellular | 5.3.1.1 | tpiA or MetaCyc_GH86_3306_MONOMER | -
Sedoheptulose-7-phosphate:D-glyceraldehyde-3-phosphate glycolaldehyde transferase | sedoheptulose 7-phosphate(2-) + D-glyceraldehyde 3-phosphate <-> D-xylulose 5-phosphate(2-) + D-ribose 5-phosphate | intracellular | 2.2.1.1 | y4mO or y4mN or tktA or MetaCyc_GH86_255_MONOMER or MetaCyc_GH86_256_MONOMER or MetaCyc_GH86_921_MONOMER | -
D-ribose-5-phosphate aldose-ketose-isomerase | D-ribulose 5-phosphate(2-) <-> D-ribose 5-phosphate | intracellular | 5.3.1.20, 5.3.1.6 | rpiA or MetaCyc_GH86_1408_MONOMER | -
D-Ribulose-5-phosphate 3-epimerase | D-xylulose 5-phosphate(2-) <-> D-ribulose 5-phosphate(2-) | intracellular | 5.1.3.1 | rpe or MetaCyc_GH86_3625_MONOMER | -
D-Fructose 6-phosphate:D-glyceraldehyde-3-phosphate glycolaldehyde transferase | D-xylulose 5-phosphate(2-) + D-erythrose 4-phosphate(2-) <-> D-glyceraldehyde 3-phosphate + beta-D-fructofuranose 6-phosphate(2-) | intracellular | 2.2.1.1 | y4mO or y4mN or tktA or MetaCyc_GH86_255_MONOMER or MetaCyc_GH86_256_MONOMER or MetaCyc_GH86_921_MONOMER | -
D-glyceraldehyde-3-phosphate:NADP+ oxidoreductase (phosphorylating) | H(+) + 3-phosphonato-D-glyceroyl phosphate(4-) + NADPH <-> NADP(+) + D-glyceraldehyde 3-phosphate + phosphate | intracellular | 1.2.1.13, 1.2.1.59 | epD or gap or MetaCyc_GH86_1994_MONOMER | -
(S)-Malate:NADP+ oxidoreductase(oxaloacetate-decarboxylating) | CO(2) + pyruvate + NADPH <-> NADP(+) + (S)-malate | intracellular | 1.1.1.38, 1.1.1.39, 1.1.1.40, 4.1.1.3 | maeB or MetaCyc_GH86_2527_MONOMER | -
(S)-malate:NAD+ oxidoreductase | H(+) + NADH(2-) + oxaloacetate <-> NAD(+) + (S)-malate | intracellular | 1.1.1.299, 1.1.1.37, 1.1.1.38 | mdh | -
(S)-malate:NAD+ oxidoreductase (decarboxylating) | NAD(+) + (S)-malate <-> NADH(2-) + CO(2) + pyruvate | intracellular | 1.1.1.38, 1.1.1.39, 1.1.1.40, 4.1.1.3 | sfcA or maeB or MetaCyc_GH86_2527_MONOMER | -
phosphate:oxaloacetate carboxy-lyase (adding phosphate;phosphoenolpyruvate-forming) | H(+) + oxaloacetate + phosphate <-> CO(2) + H2O + phosphoenolpyruvate | intracellular | 4.1.1.31 | ppc or pckG | -
ATP:oxaloacetate carboxy-lyase (transphosphorylating;phosphoenolpyruvate-forming) | CO(2) + ADP + phosphoenolpyruvate <-> ATP + oxaloacetate | intracellular | 4.1.1.49 | pckG or ppc or MetaCyc_GH86_1705_MONOMER or MetaCyc_GH86_2136_MONOMER or MetaCyc_GH86_2976_MONOMER | -
L-Aspartate:2-oxoglutarate aminotransferase | oxaloacetate + L-glutamate <-> 2-oxoglutarate + L-aspartate(1-) | intracellular | 2.6.1.1 | aspC or MetaCyc_GH86_1736_MONOMER or MetaCyc_GH86_2001_MONOMER | -
L-Alanine:2-oxoglutarate aminotransferase | pyruvate + L-glutamate <-> 2-oxoglutarate + L-alanine zwitterion | intracellular | 2.6.1.2 | BDGL_000849 | -
(S)-malate:NADP+ oxidoreductase | H(+) + oxaloacetate + NADPH <-> NADP(+) + (S)-malate | intracellular | 1.1.1.299, 1.1.1.82 | mdh or MetaCyc_GH86_2527_MONOMER | -
D-Fructose-1,6-bisphosphate 1-phosphohydrolase | H2O + D-fructofuranose 1,6-bisphosphate(4-) <-> beta-D-fructofuranose 6-phosphate(2-) + phosphate | intracellular | 3.1.3.11 | BDGL_002032 or MetaCyc_GH86_2056_MONOMER | -
Sedoheptulose 1,7-bisphosphate D-glyceraldehyde-3-phosphate-lyase | D-erythrose 4-phosphate(2-) + glycerone phosphate <-> sedoheptulose 1,7-bisphosphate(4-) | intracellular | 4.1.2.-, 4.1.2.13 | fba | -
ATP:3-phospho-D-glycerate 1-phosphotransferase | 3-phosphonato-D-glyceroyl phosphate(4-) + ADP <-> 3-phospho-D-glycerate + ATP | intracellular | 2.7.2.3 | pgk or MetaCyc_GH86_945_MONOMER | -

Genes: fba, MetaCyc_GH86_947_MONOMER, epD, gap, MetaCyc_GH86_436_MONOMER, tpiA, MetaCyc_GH86_3306_MONOMER, BDGL_002032, MetaCyc_GH86_2056_MONOMER, pgk, MetaCyc_GH86_945_MONOMER, mdh, y4mO, y4mN, tktA, MetaCyc_GH86_255_MONOMER, MetaCyc_GH86_256_MONOMER, MetaCyc_GH86_921_MONOMER, rpiA, MetaCyc_GH86_1408_MONOMER, rpe, MetaCyc_GH86_3625_MONOMER, aspC, MetaCyc_GH86_1736_MONOMER, MetaCyc_GH86_2001_MONOMER, BDGL_000849, ppc, pckG, sfcA, maeB, MetaCyc_GH86_2527_MONOMER, MetaCyc_GH86_1994_MONOMER, MetaCyc_GH86_1705_MONOMER, MetaCyc_GH86_2136_MONOMER, MetaCyc_GH86_2976_MONOMER